1496.3136.PATRIC.KEGGprot.bhi (csbl/cdifficile_diet_interactions): Glucosinolate biosynthesis
Organism: an organism or community that the file does not name
6 reactions and 1 gene.
The model file names no subsystems; reactions are grouped by the subsystem or pathway that their identifiers have in BiGG, VMH, KEGG or MetaCyc, so a group may be only a fragment of its pathway.
Gene identifiers with a prefix, such as cdf:CD630_09900, appear to be sequence matches in KEGG and can belong to other species.

1. 2-(2'-methylthio)ethylmalate hydroxymutase (rxn13975_c), EC 5.4.4.-
   2-(2'-Methylthio)ethylmalate <=> 3-(2'-Methylthio)ethylmalate  (cytosol)
   Genes: cdf:CD630_09900

2. 2-(3'-methylthio)heptylmalate hydroxymutase (rxn14156_c), EC 5.4.4.-
   2-(7'-Methylthio)heptylmalate <=> 3-(7'-Methylthio)heptylmalate  (cytosol)
   Genes: cdf:CD630_09900

3. 2-(3'-methylthio)butylmalate hydroxymutase (rxn14059_c), EC 5.4.4.-
   2-(4'-Methylthio)butylmalate <=> 3-(4'-Methylthio)butylmalate  (cytosol)
   Genes: cdf:CD630_09900

4. 2-(3'-methylthio)pentylmalate hydroxymutase (rxn14278_c), EC 5.4.4.-
   2-(5'-Methylthio)pentylmalate <=> 3-(5'-Methylthio)pentylmalate  (cytosol)
   Genes: cdf:CD630_09900

5. 2-(3'-methylthio)hexylmalate hydroxymutase (rxn13995_c), EC 5.4.4.-
   2-(6'-Methylthio)hexylmalate <=> 3-(6'-Methylthio)hexylmalate  (cytosol)
   Genes: cdf:CD630_09900

6. 2-(3'-methylthio)propylmalate hydroxymutase (rxn14248_c), EC 5.4.4.-
   2-(3'-Methylthio)propylmalate <=> 3-(3'-Methylthio)propylmalate  (cytosol)
   Genes: cdf:CD630_09900